Glycosphingolipid biosynthesis-globo series in Homo sapiens
Subsystem of ecModel (SysBioChalmers/EnzymeConstrained_humanModels), a genome-scale metabolic model of Homo sapiens. It holds 19 reactions and 15 genes.

1. (No1)
   globotriaosylceramide [lysosome] + UDP-N-acetyl-D-galactosamine [lysosome] + 0.24582 prot_O75752 [extracellular] → globoside [lysosome] + H+ [lysosome] + UDP [lysosome]
   Genes: B3GALNT1

2. (No1)
   LacCer pool [cytosol] + UDP-galactose [cytosol] + 4444.44 prot_Q9NPC4 [extracellular] → globotriaosylceramide [cytosol] + H+ [cytosol] + UDP [cytosol]
   Genes: A4GALT

3. (No1)
   globotriaosylceramide [cytosol] + H2O [cytosol] + 2.7778e-11 prot_P06280 [extracellular] → galactose [cytosol] + LacCer pool [cytosol]
   Genes: GLA

4. (No1)
   globotriaosylceramide [cytosol] + UDP-N-acetyl-D-galactosamine [cytosol] + 0.24582 prot_O75752 [extracellular] → globoside [cytosol] + H+ [cytosol] + UDP [cytosol]
   Genes: B3GALNT1

5. (arm)
   globoside + H2O → pmet_HMR_0807  (cytosol)
   Genes: HEXB or HEXD or HEXA

6. (No1)
   2.0032e-07 prot_P07686 [extracellular] + pmet_HMR_0807 [cytosol] → globotriaosylceramide [cytosol] + N-acetylgalactosamine [cytosol]
   Genes: HEXB

7. (No2)
   2.0032e-07 prot_Q8WVB3 [extracellular] + pmet_HMR_0807 [cytosol] → globotriaosylceramide [cytosol] + N-acetylgalactosamine [cytosol]
   Genes: HEXD

8. (No3)
   2.0032e-07 prot_P06865 [extracellular] + pmet_HMR_0807 [cytosol] → globotriaosylceramide [cytosol] + N-acetylgalactosamine [cytosol]
   Genes: HEXA

9. (No1)
   globoside [cytosol] + UDP-galactose [cytosol] + 5.4616e-08 prot_Q9Y2C3 [extracellular] → galactosylgloboside [cytosol] + H+ [cytosol] + UDP [cytosol]
   Genes: B3GALT5

10. (arm)
   CMP-N-acetylneuraminate + galactosylgloboside → pmet_HMR_0812  (cytosol)
   Genes: ST3GAL1 or ST3GAL4 or ST3GAL2

11. (No1)
   8.6806e-06 prot_Q11201 [extracellular] + pmet_HMR_0812 [cytosol] → CMP [cytosol] + monosialylgalactosylgloboside [cytosol]
   Genes: ST3GAL1

12. (No1)
   monosialylgalactosylgloboside [cytosol] + UDP-N-acetyl-D-galactosamine [cytosol] + 0.016033 prot_Q92185 [extracellular] → H+ [cytosol] + UDP [cytosol] + V3(NeuAc)2-Gb5Cer [cytosol]
   Genes: ST8SIA1

13. (No2)
   0.00047081 prot_Q11206 [extracellular] + pmet_HMR_0812 [cytosol] → CMP [cytosol] + monosialylgalactosylgloboside [cytosol]
   Genes: ST3GAL4

14. (No3)
   8.6806e-06 prot_Q16842 [extracellular] + pmet_HMR_0812 [cytosol] → CMP [cytosol] + monosialylgalactosylgloboside [cytosol]
   Genes: ST3GAL2

15. (arm)
   galactosylgloboside + GDP-L-fucose → pmet_HMR_0813  (cytosol)
   Genes: FUT1 or FUT2

16. (No1)
   2.6558e-08 prot_P19526 [extracellular] + pmet_HMR_0813 [cytosol] → GDP [cytosol] + globo-H [cytosol] + H+ [cytosol]
   Genes: FUT1

17. (No2)
   0.039683 prot_Q10981 [extracellular] + pmet_HMR_0813 [cytosol] → GDP [cytosol] + globo-H [cytosol] + H+ [cytosol]
   Genes: FUT2

18. (No1)
   globoside [cytosol] + UDP-N-acetyl-D-galactosamine [cytosol] + 8.0051e-05 prot_Q8N5D6 [extracellular] → H+ [cytosol] + IV3GalNAca-Gb4Cer [cytosol] + UDP [cytosol]
   Genes: GBGT1

19. (No1)
   H2O [cytosol] + IV3GalNAca-Gb4Cer [cytosol] + 1.7042e-05 prot_P17050 [extracellular] → globoside [cytosol] + N-acetylgalactosamine [cytosol]
   Genes: NAGA